Metabolic pathways - Populus euphratica (Euphrates poplar) (part 8 of 14)
KEGG pathway peu01100
Organism: Populus euphratica (Euphrates poplar) (Eukaryotes > Plants > Eudicots > Willow family)
Genes are placed on KEGG's reference pathway by orthology. The organism may not use every step.

Further reactions:
  2-Oxoglutarate <=> L-Glutamate. L-Glutamate + NADP+ + H2O <=> 2-Oxoglutarate + Ammonia + NADPH + H+ (R00248, EC 1.4.1.3, 1.4.1.4). Catalysed by glutamate dehydrogenase (NAD(P)+): 105110261, 105123550, 105132514, 105136621; glutamate dehydrogenase (NADP+): 105113298.
  Isopentenyl phosphate <=> Isopentenyl diphosphate. ATP + Isopentenyl phosphate <=> ADP + Isopentenyl diphosphate (R10093, EC 2.7.4.26). Catalysed by isopentenyl phosphate kinase: 105116803.
  (S)-2,3-Epoxysqualene <=> beta-Amyrin (R06469, EC 5.4.99.39). Catalysed by beta-amyrin synthase: 105130436, 105130437.
  beta-Amyrin <=> Oleanolic acid. beta-Amyrin + 3 Oxygen + 3 [Reduced NADPH---hemoprotein reductase] <=> Oleanolic acid + 3 [Oxidized NADPH---hemoprotein reductase] + 4 H2O (R10924, EC 1.14.14.126). Catalysed by beta-amyrin 28-monooxygenase: 105108453, 105108454, 105110592, 105110597, 105111268, 105119892, 105120887, 105120971, 105120974, 105122459, 105130438, 105130636, 105136784.
  Dodecanoyl-[acyl-carrier protein] <=> Dodecanoic acid. Dodecanoyl-[acyl-carrier protein] + H2O <=> Acyl-carrier protein + Dodecanoic acid (R04014, EC 3.1.2.14, 3.1.2.21). Catalysed by fatty acyl-ACP thioesterase B: 105109650, 105115906, 105119571, 105125284, 105139390.
  (+)-Pinoresinol <=> Lariciresinol. Lariciresinol + NADP+ <=> (+)-Pinoresinol + NADPH + H+ (R10225, EC 1.23.1.1). Catalysed by pinoresinol/lariciresinol reductase: 105121482, 105121485, PRR1 (105128209).
  Lariciresinol <=> Secoisolariciresinol. Secoisolariciresinol + NADP+ <=> Lariciresinol + NADPH + H+ (R10226, EC 1.23.1.2). Catalysed by pinoresinol/lariciresinol reductase: 105121482, 105121485, PRR1.
  Xylitol <=> D-Xylulose. Xylitol + NAD+ <=> D-Xylulose + NADH + H+ (R01896, EC 1.1.1.14). Catalysed by L-iditol 2-dehydrogenase: 105129614, 105129615.
  D-Xylulose <=> D-Xylulose 5-phosphate. ATP + D-Xylulose <=> ADP + D-Xylulose 5-phosphate (R01639, EC 2.7.1.17). Catalysed by xylulokinase: 105130644.
  (GlcNAc)3 (Man)5 (Asn)1 <=> (GlcNAc)3 (Man)3 (Asn)1. G00013 + 2 H2O <=> G00014 + 2 alpha-D-Mannose (R05984, EC 3.2.1.114). Catalysed by alpha-mannosidase II: 105114251, GMII (105141682).
  (GlcNAc)3 (Man)3 (Asn)1 <=> (GlcNAc)4 (Man)3 (Asn)1. UDP-N-acetyl-D-glucosamine + G00014 <=> UDP + G00015 (R05985, EC 2.4.1.143). Catalysed by alpha-1,6-mannosyl-glycoprotein beta-1,2-N-acetylglucosaminyltransferase: 105115112.
  (GlcNAc)4 (Man)3 (Asn)1 <=> (GlcNAc)5 (Man)3 (Asn)1. UDP-N-acetyl-D-glucosamine + G00015 <=> UDP + G00019 (R05986, EC 2.4.1.144). Catalysed by beta-1,4-mannosyl-glycoprotein beta-1,4-N-acetylglucosaminyltransferase: 105109947, 105121031, 105122630, 105132329, 105138098, 105140210.
  Heparan sulfate <=> (GlcA)2 (GlcN)1 (GlcNAc)1 (LIdoA)1 (S)4. Heparan sulfate + H2O <=> Heparan sulfate + G13034 (R07811, EC 3.2.1.166). Catalysed by heparanase: 105116645, 105117201, 105121093, 105122679, 105134054.
  (GlcA)2 (GlcN)1 (GlcNAc)1 (S)2 <=> (GlcA)2 (GlcNAc)2 (S)2. Acetyl-CoA + G13037 <=> CoA + G13038 (R07815, EC 2.3.1.78). Catalysed by heparan-alpha-glucosaminide N-acetyltransferase: 105110844, 105122024, 105123131, 105125087, 105134226, 105137546, 105140673, 105141204.
  (GlcA)2 (GlcNAc)2 (S)2 <=> (GlcA)2 (GlcNAc)1 (S)2. G13038 + H2O <=> G13039 + N-Acetyl-D-glucosamine (R07816, EC 3.2.1.50). Catalysed by alpha-N-acetylglucosaminidase: 105113733, CYL1 (105126341).
  5-Carboxy-2-pentenoyl-CoA <=> (3S)-3-Hydroxyadipyl-CoA. 5-Carboxy-2-pentenoyl-CoA + H2O <=> (3S)-3-Hydroxyadipyl-CoA (R06942, EC 4.2.1.17). Catalysed by enoyl-CoA hydratase: 105115385, 105122438.
  (3S)-3-Hydroxyadipyl-CoA <=> 3-Oxoadipyl-CoA. (3S)-3-Hydroxyadipyl-CoA + NAD+ <=> 3-Oxoadipyl-CoA + NADH + H+ (R06941, EC 1.1.1.157). Catalysed by 3-hydroxybutyryl-CoA dehydrogenase: 105139160.
  3,4-Dihydroxy-L-phenylalanine <=> 4,5-seco-Dopa. 3,4-Dihydroxy-L-phenylalanine + Oxygen <=> 4,5-seco-Dopa (R08836, EC 1.13.11.-). Catalysed by 4,5-DOPA dioxygenase extradiol: 105107457, 105111821, 105111822, 105119969.
  (2S,3R)-3-Hydroxybutane-1,2,3-tricarboxylate <=> Succinate. (2S,3R)-3-Hydroxybutane-1,2,3-tricarboxylate <=> Pyruvate + Succinate (R00409, EC 4.1.3.30). Catalysed by isocitrate/methylisocitrate lyase: 105126983, 105134342.
  Oxaloacetate <=> Phosphoenolpyruvate. ATP + Oxaloacetate <=> ADP + Phosphoenolpyruvate + CO2 (R00341, EC 4.1.1.49). Catalysed by phosphoenolpyruvate carboxykinase (ATP): 105120459, 105123811.
  N-Acetyl-L-citrulline <=> L-Citrulline. N-Acetyl-L-citrulline + H2O <=> Acetate + L-Citrulline (R09107, EC 3.5.1.16). Catalysed by acetylornithine deacetylase: 105121579, 105128292.
  Indoleglycerol phosphate <=> Indole. Indoleglycerol phosphate <=> Indole + D-Glyceraldehyde 3-phosphate (R02340, EC 4.2.1.20). Catalysed by tryptophan synthase alpha chain: 105126784, 105138123; tryptophan synthase beta chain: 105108184, 105114453, 105120273, 105130160; tryptophan synthase beta chain: TSBTYPE2.
  Acetate <=> Acetyl-CoA. ATP + Acetate + CoA <=> AMP + Diphosphate + Acetyl-CoA (R00235, EC 6.2.1.1). Catalysed by acetyl-CoA synthetase: ACS (105132109); acetate/butyrate---CoA ligase: AAE7 (105122780).
  Formate + Tetrahydrofolate <=> 10-Formyltetrahydrofolate. Tetrahydrofolate + Formate + ATP <=> ADP + Orthophosphate + 10-Formyltetrahydrofolate (R00943, EC 6.3.4.3). Catalysed by formate--tetrahydrofolate ligase: 105126136, 105126137, 105134994.
  5,10-Methylenetetrahydrofolate <=> 5-Methyltetrahydrofolate. 5-Methyltetrahydrofolate + NAD+ <=> 5,10-Methylenetetrahydrofolate + NADH + H+ (R07168, EC 1.5.1.54). Catalysed by methylenetetrahydrofolate reductase (NADH): 105111008, 105111545.
  2-Oxo-3-hydroxy-4-phosphobutanoate <=> O-Phospho-4-hydroxy-L-threonine. O-Phospho-4-hydroxy-L-threonine + 2-Oxoglutarate <=> 2-Oxo-3-hydroxy-4-phosphobutanoate + L-Glutamate (R05085, EC 2.6.1.52). Catalysed by phosphoserine aminotransferase: 105124020.
  Pyridoxine phosphate <=> Pyridoxal phosphate. Pyridoxine phosphate + Oxygen <=> Hydrogen peroxide + Pyridoxal phosphate (R00278, EC 1.4.3.5). Catalysed by pyridoxamine 5'-phosphate oxidase: 105135345.
  D-Glyceraldehyde 3-phosphate <=> 3-Phospho-D-glycerate. D-Glyceraldehyde 3-phosphate + NADP+ + H2O <=> 3-Phospho-D-glycerate + NADPH + H+ (R01058, EC 1.2.1.9). Catalysed by glyceraldehyde-3-phosphate dehydrogenase (NADP+): 105121162, 105131930, 105134086.
  2-trans,6-trans-Farnesal <=> Farnesoic acid. 2-trans,6-trans-Farnesal + NAD+ + H2O <=> Farnesoic acid + NADH + H+ (R08146, EC 1.2.1.3). Catalysed by aldehyde dehydrogenase (NAD+): 105107247, 105109452, 105109973, 105110194, 105112268, ALDH3F1, ALDH3H1, 105128564, 105130341, 105139547, 105139548.
  Carbamoyl phosphate <=> N-Carbamoyl-L-aspartate. Carbamoyl phosphate + L-Aspartate <=> Orthophosphate + N-Carbamoyl-L-aspartate (R01397, EC 2.1.3.2). Catalysed by aspartate carbamoyltransferase catalytic subunit: PYRB (105141256).
  N-Carbamoyl-L-aspartate <=> (S)-Dihydroorotate. (S)-Dihydroorotate + H2O <=> N-Carbamoyl-L-aspartate (R01993, EC 3.5.2.3). Catalysed by dihydroorotase: PYR4 (105141942).
  (S)-Dihydroorotate <=> Orotate. (S)-Dihydroorotate + Quinone <=> Orotate + Hydroquinone (R01868, EC 1.3.5.2). Catalysed by dihydroorotate dehydrogenase: 105123923.
  Orotate + 5-Phospho-alpha-D-ribose 1-diphosphate <=> Orotidine 5'-phosphate. Orotidine 5'-phosphate + Diphosphate <=> Orotate + 5-Phospho-alpha-D-ribose 1-diphosphate (R01870, EC 2.4.2.10). Catalysed by uridine monophosphate synthetase: 105108091, 105119592, 105122787.
  Orotidine 5'-phosphate <=> UMP. Orotidine 5'-phosphate <=> UMP + CO2 (R00965, EC 4.1.1.23). Catalysed by uridine monophosphate synthetase: 105108091, 105119592, 105122787.
  Starch <=> Maltodextrin. Starch + n H2O <=> (n+1) Maltodextrin (R11261, EC 3.2.1.68). Catalysed by isoamylase: DBE1 (105113177), 105119723, 105120391, 105120988, 105122589.
  L-Threonine <=> 2-Oxobutanoate. L-Threonine <=> 2-Oxobutanoate + Ammonia (R00996, EC 4.3.1.19). Catalysed by threonine dehydratase: 105121766, 105122027.
  L-Tyrosine <=> Tyramine. L-Tyrosine <=> Tyramine + CO2 (R00736, EC 4.1.1.28). Catalysed by aromatic-L-amino-acid/L-tryptophan decarboxylase: 105108487, 105119834, AAS, 105132564.
  (2R)-3-Sulfolactate <=> 3-Sulfopyruvate. (2R)-3-Sulfolactate + NAD+ <=> 3-Sulfopyruvate + NADH + H+ (R07136, EC 1.1.1.37). Catalysed by malate dehydrogenase: 105120034, 105120762, 105120763, 105129446, 105129924; malate dehydrogenase: 105107256, 105109696, 105112651, 105115016, 105120290, 105123285, 105123286, PMDH1, 105139985, 105140820.
  O-Phospho-L-homoserine <=> L-Threonine. O-Phospho-L-homoserine + H2O <=> L-Threonine + Orthophosphate (R01466, EC 4.2.3.1). Catalysed by threonine synthase: 105113302, 105113824, 105118103.
  8-Amino-7-(carboxyamino)nonanoate <=> Dethiobiotin. 8-Amino-7-(carboxyamino)nonanoate + ATP <=> Dethiobiotin + ADP + Orthophosphate (R12934, EC 6.3.3.3). Catalysed by bifunctional dethiobiotin synthetase / spermidine---8-amino-7-oxononanoate transaminase: 105116015.
  N-Acetyl-alpha-D-galactosamine 1-phosphate <=> UDP-N-acetyl-D-galactosamine. UTP + N-Acetyl-alpha-D-galactosamine 1-phosphate <=> Diphosphate + UDP-N-acetyl-D-galactosamine (R10183, EC 2.7.7.83). Catalysed by UDP-N-acetylglucosamine/UDP-N-acetylgalactosamine diphosphorylase: 105130851, 105133265.
  Testosterone <=> Dihydrotestosterone. Dihydrotestosterone + NADP+ <=> Testosterone + NADPH + H+ (R02497, EC 1.3.1.22). Catalysed by 3-oxo-5-alpha-steroid 4-dehydrogenase 3 / polyprenol reductase: 105134491, 105141598.
  1D-myo-Inositol 1,3,4,5-tetrakisphosphate <=> 1D-myo-Inositol 1,3,4-trisphosphate. 1D-myo-Inositol 1,3,4,5-tetrakisphosphate + H2O <=> 1D-myo-Inositol 1,3,4-trisphosphate + Orthophosphate (R03430, EC 3.1.3.56). Catalysed by type I inositol polyphosphate 5-phosphatase IP5P1/2: 105121602, 105128321.
  1D-myo-Inositol 1,3,4-trisphosphate <=> D-myo-Inositol 3,4-bisphosphate. 1D-myo-Inositol 1,3,4-trisphosphate + H2O <=> D-myo-Inositol 3,4-bisphosphate + Orthophosphate (R03427, EC 3.1.3.57). Catalysed by 3'(2'), 5'-bisphosphate nucleotidase / inositol polyphosphate 1-phosphatase: 105124562, 105130388.
  1D-myo-Inositol 3-phosphate <=> myo-Inositol. 1D-myo-Inositol 3-phosphate + H2O <=> myo-Inositol + Orthophosphate (R01187, EC 3.1.3.25). Catalysed by myo-inositol-1(or 4)-monophosphatase: 105107842, 105108647; inositol-phosphate phosphatase / L-galactose 1-phosphate phosphatase: 105114198, 105136524; inositol-phosphate phosphatase / L-galactose 1-phosphate phosphatase / histidinol-phosphatase: 105120157, IMPL2.
  Glycerone <=> Glycerone phosphate. ATP + Glycerone <=> ADP + Glycerone phosphate (R01011, EC 2.7.1.29). Catalysed by triose/dihydroxyacetone kinase / FAD-AMP lyase (cyclizing): 105133296.
  L-Arginine <=> Agmatine. L-Arginine <=> Agmatine + CO2 (R00566, EC 4.1.1.19). Catalysed by arginine decarboxylase: ADC2 (105134488).
  N4-Acetylaminobutanal <=> 4-Acetamidobutanoate. N4-Acetylaminobutanal + NAD+ + H2O <=> 4-Acetamidobutanoate + NADH + H+ (R05050, EC 1.2.1.3). Catalysed by aldehyde dehydrogenase (NAD+): 105107247, 105109452, 105109973, 105110194, 105112268, ALDH3F1, ALDH3H1, 105128564, 105130341, 105139547, 105139548; aldehyde dehydrogenase family 7 member A1: 105133435, 105133969.
  5-Hydroxy-L-tryptophan <=> Serotonin. 5-Hydroxy-L-tryptophan <=> Serotonin + CO2 (R02701, EC 4.1.1.28). Catalysed by aromatic-L-amino-acid/L-tryptophan decarboxylase: 105108487, 105119834, AAS, 105132564.
  3,4-Dihydroxy-L-phenylalanine <=> Dopamine. 3,4-Dihydroxy-L-phenylalanine <=> Dopamine + CO2 (R02080, EC 4.1.1.28). Catalysed by aromatic-L-amino-acid/L-tryptophan decarboxylase: 105108487, 105119834, AAS, 105132564.
  Adenylyl sulfate <=> 3'-Phosphoadenylyl sulfate. ATP + Adenylyl sulfate <=> ADP + 3'-Phosphoadenylyl sulfate (R00509, EC 2.7.1.25). Catalysed by adenylylsulfate kinase: 105109090, 105117726, 105118783, 105129804, APK3 (105132518); 3'-phosphoadenosine 5'-phosphosulfate synthase: 105127615, 105128847, 105130008, 105140118.
  2,5-Dioxopentanoate <=> 2-Oxoglutarate. 2,5-Dioxopentanoate + NADP+ + H2O <=> 2-Oxoglutarate + NADPH + H+ (R00264, EC 1.2.1.3). Catalysed by aldehyde dehydrogenase (NAD+): 105107247, 105109452, 105109973, 105110194, 105112268, ALDH3F1, ALDH3H1, 105128564, 105130341, 105139547, 105139548.
  GMP <=> Guanosine. GMP + H2O <=> Guanosine + Orthophosphate (R01227, EC 3.1.3.5). Catalysed by 5'/3'-nucleotidase: 105114858, 105114859, 105119243, 105123575.
  Canthaxanthin <=> Phoenicoxanthin. Canthaxanthin + 2 Reduced ferredoxin + H+ + Oxygen <=> Phoenicoxanthin + 2 Oxidized ferredoxin + H2O (R07568, EC 1.14.15.24). Catalysed by beta-carotene 3-hydroxylase: 105129097, 105133177, 105140749.
  Phoenicoxanthin <=> Astaxanthin. Phoenicoxanthin + 2 Reduced ferredoxin + H+ + Oxygen <=> Astaxanthin + 2 Oxidized ferredoxin + H2O (R07572, EC 1.14.15.24). Catalysed by beta-carotene 3-hydroxylase: 105129097, 105133177, 105140749.
  L-Arogenate <=> L-Tyrosine. L-Arogenate + NADP+ <=> L-Tyrosine + CO2 + NADPH + H+ (R00733, EC 1.3.1.78). Catalysed by arogenate dehydrogenase (NADP+), plant: 105111427, 105113282, 105122672, 105139926.
  alpha-D-Glucose 6-phosphate <=> D-Glucose 1-phosphate. D-Glucose 1-phosphate <=> alpha-D-Glucose 6-phosphate (R00959, EC 5.4.2.2). Catalysed by phosphoglucomutase: 105125194, 105129594, 105135434, 105137563.
  Phosphatidyl-N-methylethanolamine <=> Phosphatidyl-N-dimethylethanolamine. S-Adenosyl-L-methionine + Phosphatidyl-N-methylethanolamine <=> S-Adenosyl-L-homocysteine + Phosphatidyl-N-dimethylethanolamine (R03424, EC 2.1.1.71). Catalysed by phosphatidyl-N-methylethanolamine N-methyltransferase: 105122921, 105132641.
  Phosphatidyl-N-dimethylethanolamine <=> Phosphatidylcholine. S-Adenosyl-L-methionine + Phosphatidyl-N-dimethylethanolamine <=> S-Adenosyl-L-homocysteine + Phosphatidylcholine (R01320, EC 2.1.1.71). Catalysed by phosphatidyl-N-methylethanolamine N-methyltransferase: 105122921, 105132641.
  L-Glutamate 5-semialdehyde <=> L-Glutamate. L-Glutamate 5-semialdehyde + NADP+ + H2O <=> L-Glutamate + NADPH + H+ (R13148, EC 1.2.1.88). Catalysed by 1-pyrroline-5-carboxylate dehydrogenase: ALDH12A1 (105141592).
  D-Mannose <=> D-Mannose 6-phosphate. ATP + D-Mannose <=> ADP + D-Mannose 6-phosphate (R01326, EC 2.7.1.1). Catalysed by hexokinase: 105108362, 105113590, 105118217, HKL3, HKL1, HXK3, 105140348.
  Lactosylceramide <=> Globotriaosylceramide. UDP-D-galactose + Lactosylceramide <=> UDP + Globotriaosylceramide (R05960, EC 2.4.1.228). Catalysed by lactosylceramide 4-alpha-galactosyltransferase: 105128072, 105141779, 105142080.
  UDP-glucuronate <=> UDP-D-galacturonate (R01385, EC 5.1.3.6). Catalysed by UDP-glucuronate 4-epimerase: 105110320, 105115356, 105118523, 105118597, 105119760, 105120800, GAE1 (105121236), 105129553, 105132241, GAE4 (105132379), 105137922.
  Hexadecanoic acid <=> Palmitoyl-CoA. ATP + Hexadecanoic acid + CoA <=> AMP + Palmitoyl-CoA + Diphosphate (R01280, EC 6.2.1.3). Catalysed by long-chain-fatty-acid---CoA ligase: 105107230, LACS2 (105107364), 105109661, LACS8 (105113559), 105113565, 105115014, 105123595, 105124263, LACS7 (105125042), 105127336, 105127807, 105140614.
  Ubiquinone + NADH + H+ => Ubiquinol + NAD+. Ubiquinone + NADH + H+ + 4 H+ <=> Ubiquinol + NAD+ + 4 H+ (R11945, EC 7.1.1.2). Catalysed by NADH-ubiquinone oxidoreductase chain 2: 105138835; NADH dehydrogenase (ubiquinone) Fe-S protein 1: 105135207, 105139228; NADH dehydrogenase (ubiquinone) Fe-S protein 7: 105122219; NADH dehydrogenase (ubiquinone) Fe-S protein 8: 105142526; NADH dehydrogenase (ubiquinone) flavoprotein 1: 105119896, 105137484; NADH dehydrogenase (ubiquinone) flavoprotein 2: 105126782, 105138120; NAD(P)H-quinone oxidoreductase subunit 1: ndhA (20160509); NAD(P)H-quinone oxidoreductase subunit 2: ndhB (20160493), ndhB (20160518); NAD(P)H-quinone oxidoreductase subunit 3: ndhC (20160447); NAD(P)H-quinone oxidoreductase subunit 4: ndhD (20160504); NAD(P)H-quinone oxidoreductase subunit 4L: ndhE (20160506); NAD(P)H-quinone oxidoreductase subunit 5: ndhF (20160501); NAD(P)H-quinone oxidoreductase subunit 6: ndhG (20160507); NAD(P)H-quinone oxidoreductase subunit H: ndhH (20160510); NAD(P)H-quinone oxidoreductase subunit I: ndhI (20160508); NAD(P)H-quinone oxidoreductase subunit J: ndhJ (20160445); NAD(P)H-quinone oxidoreductase subunit K: ndhK (20160446).
  Ubiquinone + Succinate <=> Ubiquinol + Fumarate (R13223, EC 1.3.5.1). Catalysed by succinate dehydrogenase (ubiquinone) flavoprotein subunit: 105110408, 105126570; succinate dehydrogenase (ubiquinone) iron-sulfur subunit: SDH2-2.
  D-Ribose 5-phosphate <=> 5-Phospho-alpha-D-ribose 1-diphosphate. ATP + D-Ribose 5-phosphate <=> AMP + 5-Phospho-alpha-D-ribose 1-diphosphate (R01049, EC 2.7.6.1). Catalysed by ribose-phosphate pyrophosphokinase: 105108720, 105121601, 105128323.
  (Glc)3 (GlcNAc)2 (Man)9 (PP-Dol)1 + Protein asparagine <=> Dolichyl diphosphate + (Glc)3 (GlcNAc)2 (Man)9 (Asn)1. Protein asparagine + G00008 <=> Dolichyl diphosphate + G00009 (R05976, EC 2.4.99.18). Catalysed by dolichyl-diphosphooligosaccharide---protein glycosyltransferase subunit 4: 105127521; dolichyl-diphosphooligosaccharide---protein glycosyltransferase: 105110361, 105142016, STT3A (105142414); dolichyl-diphosphooligosaccharide---protein glycosyltransferase subunit 1 (ribophorin I): 105130764, 105132821, 105137106, 105137211; dolichyl-diphosphooligosaccharide---protein glycosyltransferase subunit 2 (ribophorin II): 105110640, 105128734; dolichyl-diphosphooligosaccharide---protein glycosyltransferase subunit DAD1/OST2: 105121516, DAD2 (105128237); dolichyl-diphosphooligosaccharide---protein glycosyltransferase subunit DDOST/WBP1: 105107646, 105126527.
  ADP + Orthophosphate <=> ATP + H2O. ATP + H2O <=> ADP + Orthophosphate (R00086, EC 3.6.1.15, 3.6.1.5). Catalysed by apyrase: 105112297, 105117493, 105120548, 105139102; nucleoside-triphosphatase: 105124038; apyrase: 105107288, 105107291, 105132557.
  Plastoquinol + Oxidized plastocyanin => Plastoquinone + Reduced plastocyanin. Plastoquinol + 2 Oxidized plastocyanin + 2 H+ <=> Plastoquinone + 2 Reduced plastocyanin + 4 H+ (R03817, EC 7.1.1.6). Catalysed by cytochrome b6-f complex iron-sulfur subunit: 105141822, 105142513.
  Plastoquinone + H2O => Plastoquinol + Oxygen. 2 H2O + 2 Plastoquinone + 4 hn <=> Oxygen + 2 Plastoquinol (R09503, EC 1.10.3.9). Catalysed by photosystem II P680 reaction center D1 protein: psbA (20160407); photosystem II P680 reaction center D2 protein: psbD (20160430).
  Reduced plastocyanin + Oxidized ferredoxin => Oxidized plastocyanin + Reduced ferredoxin. Reduced plastocyanin + Oxidized ferredoxin + hn <=> Oxidized plastocyanin + Reduced ferredoxin (R09542, EC 1.97.1.12). Catalysed by photosystem I P700 chlorophyll a apoprotein A1: psaA (20160438); photosystem I P700 chlorophyll a apoprotein A2: psaB (20160437); photosystem I iron-sulfur center: psaC (20160505).
  D-Ribose 5-phosphate + D-Glyceraldehyde 3-phosphate + L-Glutamine <=> Pyridoxal phosphate. D-Ribose 5-phosphate + D-Glyceraldehyde 3-phosphate + L-Glutamine <=> Pyridoxal phosphate + L-Glutamate + 3 H2O + Orthophosphate (R10089, EC 4.3.3.6). Catalysed by pyridoxal 5'-phosphate synthase pdxS subunit: 105112531, 105113209, 105116000, RSR4 (105121938); pyridoxal 5'-phosphate synthase pdxT subunit: PDX2 (105139585).
  L-Lysine <=> N6-(L-1,3-Dicarboxypropyl)-L-lysine. N6-(L-1,3-Dicarboxypropyl)-L-lysine + NADP+ + H2O <=> L-Lysine + 2-Oxoglutarate + NADPH + H+ (R00716, EC 1.5.1.8). Catalysed by alpha-aminoadipic semialdehyde synthase: 105111406.
  N6-(L-1,3-Dicarboxypropyl)-L-lysine <=> L-2-Aminoadipate 6-semialdehyde. N6-(L-1,3-Dicarboxypropyl)-L-lysine + NAD+ + H2O <=> L-Glutamate + L-2-Aminoadipate 6-semialdehyde + NADH + H+ (R02313, EC 1.5.1.9). Catalysed by alpha-aminoadipic semialdehyde synthase: 105111406.
  L-2-Aminoadipate 6-semialdehyde <=> L-2-Aminoadipate. L-2-Aminoadipate 6-semialdehyde + NAD+ + H2O <=> L-2-Aminoadipate + NADH + H+ (R03102, EC 1.2.1.31). Catalysed by aldehyde dehydrogenase family 7 member A1: 105133435, 105133969.
  L-2-Aminoadipate 6-semialdehyde <=> L-2-Aminoadipate. L-2-Aminoadipate 6-semialdehyde + NADP+ + H2O <=> L-2-Aminoadipate + NADPH + H+ (R03103, EC 1.2.1.31). Catalysed by aldehyde dehydrogenase family 7 member A1: 105133435, 105133969.
  2-Oxoadipate <=> Glutaryl-CoA. 2-Oxoadipate + CoA + NAD+ <=> Glutaryl-CoA + CO2 + NADH + H+ (R01933, EC 1.2.1.-). Catalysed by dihydrolipoyl dehydrogenase: 105114975, 105115793, 105118992, 105122055, LPD1; 2-oxoglutarate dehydrogenase E2 component (dihydrolipoamide succinyltransferase): 105119062, 105141254.
  Malonyl-[acyl-carrier protein] + Hexadecanoyl-[acp] <=> 3-Oxostearoyl-[acp]. Hexadecanoyl-[acp] + Malonyl-[acyl-carrier protein] <=> 3-Oxostearoyl-[acp] + Acyl-carrier protein + CO2 (R07762, EC 2.3.1.179). Catalysed by 3-oxoacyl-[acyl-carrier-protein] synthase II: 105112240, 105116064, KASI, 105124244, 105127302, 105135946, 105136336.
  3-Oxostearoyl-[acp] <=> (3R)-3-Hydroxyoctadecanoyl-[acyl-carrier protein]. 3-Oxostearoyl-[acp] + NADPH + H+ <=> (3R)-3-Hydroxyoctadecanoyl-[acyl-carrier protein] + NADP+ (R07763, EC 1.1.1.100). Catalysed by 3-oxoacyl-[acyl-carrier protein] reductase: 105115057, 105129329, 105132508, 105137501.
  (3R)-3-Hydroxyoctadecanoyl-[acyl-carrier protein] <=> (2E)-Octadecenoyl-[acp]. (3R)-3-Hydroxyoctadecanoyl-[acyl-carrier protein] <=> (2E)-Octadecenoyl-[acp] + H2O (R07764, EC 2.3.1.-, 4.2.1.-). Catalysed by 3-hydroxyacyl-[acyl-carrier-protein] dehydratase: 105113471.
  (2E)-Octadecenoyl-[acp] <=> Octadecanoyl-[acyl-carrier protein]. (2E)-Octadecenoyl-[acp] + NADH + H+ <=> Octadecanoyl-[acyl-carrier protein] + NAD+ (R07765, EC 1.3.1.9). Catalysed by enoyl-[acyl-carrier protein] reductase I: 105118943, 105126154, 105131780, 105134969.
  Octadecanoyl-[acyl-carrier protein] <=> Octadecanoic acid. Octadecanoyl-[acyl-carrier protein] + H2O <=> Acyl-carrier protein + Octadecanoic acid (R08163, EC 3.1.2.14). Catalysed by fatty acyl-ACP thioesterase A: FATA (105125749).
  Octanoyl-[acp] <=> Octanoic acid. Octanoyl-[acp] + H2O <=> Acyl-carrier protein + Octanoic acid (R08157, EC 3.1.2.21). Catalysed by fatty acyl-ACP thioesterase B: 105109650, 105115906, 105119571, 105125284, 105139390.
  Decanoyl-[acp] <=> Decanoic acid. Decanoyl-[acp] + H2O <=> Acyl-carrier protein + Decanoic acid (R08158, EC 3.1.2.21). Catalysed by fatty acyl-ACP thioesterase B: 105109650, 105115906, 105119571, 105125284, 105139390.
  Tetradecanoyl-[acp] <=> Tetradecanoic acid. Tetradecanoyl-[acp] + H2O <=> Acyl-carrier protein + Tetradecanoic acid (R08159, EC 3.1.2.14). Catalysed by fatty acyl-ACP thioesterase B: 105109650, 105115906, 105119571, 105125284, 105139390.
  Hexadecanoyl-[acp] <=> Hexadecanoic acid. Hexadecanoyl-[acp] + H2O <=> Acyl-carrier protein + Hexadecanoic acid (R01706, EC 3.1.2.14). Catalysed by fatty acyl-ACP thioesterase B: 105109650, 105115906, 105119571, 105125284, 105139390.
  Hexadecanoic acid <=> Palmitoyl-CoA. Palmitoyl-CoA + H2O <=> CoA + Hexadecanoic acid (R01274, EC 3.1.2.2, 3.1.2.22). Catalysed by acyl-coenzyme A thioesterase 1/2/4: 105133760; palmitoyl-protein thioesterase: 105120718, 105141915.
  Palmitoyl-CoA + Retinol <=> CoA + Retinyl palmitate (R02367, EC 2.3.1.76). Catalysed by diacylglycerol O-acyltransferase 1: 105110113, 105112821, 105140456.
  Retinol <=> Retinal. Retinol + NAD+ <=> Retinal + NADH + H+ (R02124, EC 1.1.1.1). Catalysed by alcohol dehydrogenase: 105133230, 105136807, 105136841; S-(hydroxymethyl)glutathione dehydrogenase / alcohol dehydrogenase: 105115047, 105116771, 105116772, 105118847, 105120929, 105125660, 105132883, 105133363.
  Links beta-Carotene and Zeaxanthin. beta-Carotene + 4 Reduced ferredoxin + 2 H+ + 2 Oxygen <=> Zeaxanthin + 4 Oxidized ferredoxin + 2 H2O (R09747, EC 1.14.15.24). Catalysed by beta-carotene 3-hydroxylase: 105129097, 105133177, 105140749.
  Links Retinol and Retinyl ester. Acyl-CoA + Retinol <=> CoA + Retinyl ester (R02366, EC 2.3.1.76). Catalysed by diacylglycerol O-acyltransferase 1: 105110113, 105112821, 105140456.
  11-cis-Retinol <=> 11-cis-Retinyl palmitate. Palmitoyl-CoA + 11-cis-Retinol <=> CoA + 11-cis-Retinyl palmitate (R08381, EC 2.3.1.76). Catalysed by diacylglycerol O-acyltransferase 1: 105110113, 105112821, 105140456.
  Retinol <=> Retinal. Retinol + NADP+ <=> Retinal + NADPH + H+ (R08379, EC 1.1.1.300). Catalysed by dehydrogenase/reductase SDR family member 4: 105108154, 105108155; retinol dehydrogenase 12: 105122473.
  Hexadecanoic acid <=> 16-Hydroxypalmitate. Hexadecanoic acid + [Reduced NADPH---hemoprotein reductase] + Oxygen <=> 16-Hydroxypalmitate + [Oxidized NADPH---hemoprotein reductase] + H2O (R09451, EC 1.14.14.80, 1.14.-.-). Catalysed by fatty acid omega-hydroxylase: CYP86A7 (105124365), CYP86A8 (105133991); long-chain fatty acid omega-monooxygenase: 105120833.
  CoA <=> Acyl-carrier protein. CoA + Apo-[acyl-carrier protein] <=> Adenosine 3',5'-bisphosphate + Acyl-carrier protein (R01625, EC 2.7.8.-). Catalysed by 4'-phosphopantetheinyl transferase: 105110690, 105110760, 105125453.
  Pantetheine 4'-phosphate <=> Dephospho-CoA. Dephospho-CoA + H2O <=> Pantetheine 4'-phosphate + AMP (R03036, EC 3.6.1.9). Catalysed by ectonucleotide pyrophosphatase/phosphodiesterase family member 1/3: 105117405, 105117899.
  Hexadecanoyl-[acp] <=> Hexadecenoyl-[acyl-carrier protein]. Hexadecanoyl-[acp] + 2 Reduced ferredoxin + Oxygen + 2 H+ <=> Hexadecenoyl-[acyl-carrier protein] + 2 Oxidized ferredoxin + 2 H2O (R08161, EC 1.14.19.2). Catalysed by acyl-[acyl-carrier protein] desaturase: FTM1 (105107556), 105114351, 105118557, 105118573, 105134611.
  Hexadecenoyl-[acyl-carrier protein] <=> (9Z)-Hexadecenoic acid. Hexadecenoyl-[acyl-carrier protein] + H2O <=> Acyl-carrier protein + (9Z)-Hexadecenoic acid (R08162, EC 3.1.2.14). Catalysed by fatty acyl-ACP thioesterase A: FATA.
  Acetyl-CoA <=> Malonyl-CoA. Malonyl-CoA <=> Acetyl-CoA + CO2 (R00233, EC 4.1.1.9). Catalysed by malonyl-CoA decarboxylase: 105118622, 105141458.
  Malonyl-CoA <=> Very-long-chain 3-oxoacyl-CoA. Very-long-chain acyl-CoA + Malonyl-CoA <=> Very-long-chain 3-oxoacyl-CoA + CO2 + CoA (R10825, EC 2.3.1.199). Catalysed by 3-ketoacyl-CoA synthase: 105109623, 105111392, KCS7 (105111529), 105113447, 105115004, 105115146, 105118776, KCS10 (105122093), 105122373, 105122506, 105122603, 105126264, 105126969, 105127081, 105127470, 105127721, 105130000, 105130001, 105134706, 105135169, 105135772, 105137572, 105137781, 105138131, 105142477.
  Acetoacetyl-CoA <=> (S)-3-Hydroxybutanoyl-CoA. (S)-3-Hydroxybutanoyl-CoA + NADP+ <=> Acetoacetyl-CoA + NADPH + H+ (R01976, EC 1.1.1.157). Catalysed by 3-hydroxybutyryl-CoA dehydrogenase: 105139160.
  beta-Sitosterol <=> Stigmasterol. beta-Sitosterol + NADPH + H+ + Oxygen <=> Stigmasterol + NADP+ + 2 H2O (R07489, EC 1.14.19.41). Catalysed by sterol 22-desaturase: 105117943.
  Episterol <=> 5,7,24(28)-Ergostatrienol. Episterol + 2 Ferrocytochrome b5 + Oxygen + 2 H+ <=> 5,7,24(28)-Ergostatrienol + 2 Ferricytochrome b5 + 2 H2O (R07505). Catalysed by Delta7-sterol 5-desaturase: 105123394, 105133013.
  24-Methylenecholesterol <=> 24-epi-Campesterol. 24-Methylenecholesterol + NADPH + H+ <=> 24-epi-Campesterol + NADP+ (R11096, EC 1.3.1.-). Catalysed by Delta24-sterol reductase: 105117570, 105119294, 105120424.
  24-epi-Campesterol <=> Brassicasterol. 24-epi-Campesterol + NADPH + H+ + Oxygen <=> Brassicasterol + NADP+ + 2 H2O (R11097, EC 1.14.19.41). Catalysed by sterol 22-desaturase: 105117943.
  Carnosine <=> beta-Alanyl-N(pi)-methyl-L-histidine. S-Adenosyl-L-methionine + Carnosine <=> S-Adenosyl-L-homocysteine + beta-Alanyl-N(pi)-methyl-L-histidine (R02144, EC 2.1.1.22). Catalysed by carnosine N-methyltransferase: 105110956, 105113889, 105118609.
  Methylmalonate <=> (R)-Methylmalonyl-CoA. Methylmalonate + CoA + ATP <=> (R)-Methylmalonyl-CoA + AMP + Diphosphate (R03383, EC 6.2.1.-). Catalysed by malonyl-CoA/methylmalonyl-CoA synthetase: AAE13 (105113729).
  Propanoyl-CoA <=> 2-Methylacetoacetyl-CoA. Propanoyl-CoA + Acetyl-CoA <=> CoA + 2-Methylacetoacetyl-CoA (R00927, EC 2.3.1.16). Catalysed by acetyl-CoA acyltransferase 1: 105109242, 105109243, 105112837, 105122972, 105132579.
  Propanoyl-CoA <=> Enzyme N6-(S-propyldihydrolipoyl)lysine. Propanoyl-CoA + Enzyme N6-(dihydrolipoyl)lysine <=> CoA + Enzyme N6-(S-propyldihydrolipoyl)lysine (R10998, EC 2.3.1.168). Catalysed by 2-oxoisovalerate dehydrogenase E2 component (dihydrolipoyl transacylase): 105115128, BCE2.
